One subsystem of AGORA2 Salmonella enterica subsp enterica serovar Gallinarum pullorum str RKS5078, a genome-scale metabolic model of Salmonella enterica subsp enterica serovar Gallinarum pullorum str RKS5078, version 2.01: 24 reactions and 18 genes.

reaction | equation | compartment | EC | gene rule | PMID
4-amino-4-deoxychorismate synthase | chorismate + L-glutamine -> 4-amino-4-deoxychorismate + L-glutamate | cytosol | 2.6.1.85 | 1081093.3.1683_22.peg or 1081093.3.4204_21.peg | -
4-aminobenzoate synthase | 4-amino-4-deoxychorismate -> 4-Aminobenzoate + H+ + Pyruvate | cytosol | 4.1.3.38 | 1081093.3.1022.peg | -
dihydropteroate synthase | 2-Amino-4-hydroxy-6-hydroxymethyl-7,8-dihydropteridine + 4-Aminobenzoate -> Dihydropteroate + H2O | cytosol | 2.5.1.15 | SPUL_RS15960 | -
dihydrofolate synthase | ATP + Dihydropteroate + L-glutamate -> ADP + 7,8-Dihydrofolate + H+ + phosphate | cytosol | 6.3.2.12 | 1081093.3.539_11_19.peg | -
dihydrofolate reductase | 7,8-Dihydrofolate + NADP+ <-> Folate + NADPH | cytosol | 1.5.1.3 | SPUL_RS00445 | -
Dihydrofolate Reductase | 7,8-Dihydrofolate + H+ + NADPH <-> NADP+ + 5,6,7,8-Tetrahydrofolate | cytosol | 1.5.1.3 | 1081093.3.96_12.peg | -
TetrahydrofolateL-glutamate gamma-ligase (ADP-forming) | ATP + L-glutamate + 5,6,7,8-Tetrahydrofolate -> ADP + H+ + phosphate + Tetrahydrofolyl-[Glu](2) | cytosol | 6.3.2.17 | 1081093.3.539_11_19.peg | -
Glutamate formiminotransferase (EC 2.1.2.5) @ Glutamate formyltransferase | 5-Formiminotetrahydrofolate + L-glutamate <-> N-Formimidoyl-L-glutamate + H+ + 5,6,7,8-Tetrahydrofolate | cytosol | 2.1.2.5 | - | -
dihydropteroate synthase | 2-Amino-4-hydroxy-6-hydroxymethyl-7,8-dihydropteridine diphosphate + 4-Aminobenzoate -> Dihydropteroate + Diphosphate | cytosol | 2.5.1.15 | 1081093.3.3375.peg | -
Folylpolyglutamate Synthetase (10Fthf) | 10-Formyltetrahydrofolate + ATP + 4 L-glutamate -> 10-formyltetrahydrofolate-[Glu](5) + ADP + 3 H2O + H+ + phosphate | cytosol | 6.3.2.17 | SPUL_RS02515 and SPUL_RS02515 | -
Meso-diaminopimelate D-dehydrogenase | meso-2,6-Diaminoheptanedioate + H2O + NADP+ <-> H+ + L-2-Amino-6-oxopimelate + NADPH + Ammonium | cytosol | 1.4.1.16 | 1081093.3.3089.peg or 1081093.3.545.peg | -
Dihydroneopterin triphosphate pyrophosphatase | 7,8-dihydroneopterin 3-triphosphate(4-) + H2O -> Dihydroneopterin monophosphate + H+ + Diphosphate | cytosol | 3.6.1.- | - | -
Dihydroneopterin monophosphate dephosphorylase | Dihydroneopterin monophosphate + H2O -> Dihydroneopterin + phosphate | cytosol | 3.6.1.- | - | -
dihydroneopterin aldolase | Dihydroneopterin -> 2-Amino-4-hydroxy-6-hydroxymethyl-7,8-dihydropteridine + glycolaldehyde | cytosol | 4.1.2.25 | 1081093.3.3288_7.peg | -
2-amino-4-hydroxy-6-hydroxymethyldihydropteridine diphosphokinase | 2-Amino-4-hydroxy-6-hydroxymethyl-7,8-dihydropteridine + ATP -> 2-Amino-4-hydroxy-6-hydroxymethyl-7,8-dihydropteridine diphosphate + AMP + H+ | cytosol | 2.7.6.3 | 1081093.3.207.peg | -
5-Formethyltetrahydrofolate Cyclo-Ligase | 5-formyltetrahydrofolate(2-) + ATP -> ADP + 5,10-Methenyltetrahydrofolate + phosphate | cytosol | 6.3.3.2 | SPUL_RS14805 | -
Methenyltetrahydrofolate Cyclohydrolase | H2O + 5,10-Methenyltetrahydrofolate <-> 10-Formyltetrahydrofolate + H+ | cytosol | 3.5.4.9 | SPUL_RS11700 and SPUL_RS11700 | -
formyltetrahydrofolate deformylase | 10-Formyltetrahydrofolate + H2O -> Formate + H+ + 5,6,7,8-Tetrahydrofolate | cytosol | 3.5.1.10 | SPUL_RS07590 | -
Methylenetetrahydrofolate Dehydrogenase (NADP) | 5,10-Methylenetetrahydrofolate + NADP+ <-> 5,10-Methenyltetrahydrofolate + NADPH | cytosol | 1.5.1.5 | SPUL_RS11700 and SPUL_RS11700 | -
methylenetetrahydrofolate reductase NADPH2 | 5-Methyltetrahydrofolate + NADP+ <-> 2 H+ + 5,10-Methylenetetrahydrofolate + NADPH | cytosol | 1.5.1.20 | SPUL_RS17295 | -
GTP 7, 8-8, 9-Dihydrolase | GTP + H2O -> Formamidopyrimidine nucleoside triphosphate | cytosol | 3.5.4.16 | SPUL_RS03340 | -
Formamidopyrimidine Nucleoside Triphosphate 7, 8-8, 9-Dihydrolase | Formamidopyrimidine nucleoside triphosphate + H2O -> 2,5-Diaminopyrimidine nucleoside triphosphate + Formate + H+ | cytosol | 3.5.4.16 | SPUL_RS03340 | -
GTP 7, 8-8, 9-Dihydrolase | 2,5-Diaminopyrimidine nucleoside triphosphate -> 2,5-Diamino-6-(5-triphosphoryl-3,4-trihydroxy-2-oxopentyl)- amino-4-oxopyrimidine | cytosol | 3.5.4.16 | SPUL_RS03340 | -
2-Amino-4-Hydroxy-6- (Erythro-1, 2, 3-Trihydroxypropyl) Dihydropteridine Triphosphate 7, 8-8, 9-Dihydrolase | 7,8-dihydroneopterin 3-triphosphate(4-) + H2O -> 2,5-Diamino-6-(5-triphosphoryl-3,4-trihydroxy-2-oxopentyl)- amino-4-oxopyrimidine | cytosol | 3.5.4.16 | SPUL_RS03340 | -

Subsystem: Folate metabolism